Cofactor and Prosthetic Group Biosynthesis in an organism or community that the file does not name
Subsystem of SRR9222239.asm1 (Gibbons-Lab/2021_microbiome_course_data), a genome-scale metabolic model of an organism or community that the file does not name. It holds 92 reactions and 68 genes.
The model file names no subsystems; reactions are grouped by the subsystem or pathway that their identifiers have in BiGG, VMH, KEGG or MetaCyc, so a group may be only a fragment of its pathway.

reaction | equation | compartment | EC | gene rule | PMID
ADCS: 4-amino-4-deoxychorismate synthase | Chorismate + L-Glutamine -> 4-amino-4-deoxychorismate + L-Glutamate | cytosol | 2.6.1.85 | k141_157_32 or k141_157_33 or k141_41_1 or (k141_157_32 and k141_157_33) or (k141_157_32 and k141_41_1) | -
ADCL: 4-aminobenzoate synthase | 4-amino-4-deoxychorismate -> 4-Aminobenzoate + H+ + Pyruvate | cytosol | 4.1.3.38 | k141_41_1 or k141_94_86 or (k141_157_32 and k141_41_1) | -
DHPS2: Dihydropteroate synthase | 4-Aminobenzoate + 6-hydroxymethyl-dihydropterin pyrophosphate -> Dihydropteroate + Diphosphate | cytosol | 2.5.1.15 | k141_57_28 | -
DHFS: Dihydrofolate synthase | ATP + Dihydropteroate + L-Glutamate -> ADP + 7,8-Dihydrofolate + H+ + Phosphate | cytosol | 6.3.2.12, 6.3.2.17 | k141_39_28 or k141_57_31 | -
DHFR: Dihydrofolate reductase | 7,8-Dihydrofolate + H+ + Nicotinamide adenine dinucleotide phosphate - reduced <-> Nicotinamide adenine dinucleotide phosphate + 5,6,7,8-Tetrahydrofolate | cytosol | 1.5.1.3 | k141_158_11 or k141_57_28 | -
DXPS: 1-deoxy-D-xylulose 5-phosphate synthase | Glyceraldehyde 3-phosphate + H+ + Pyruvate -> CO2 + 1-deoxy-D-xylulose 5-phosphate | cytosol | 2.2.1.7 | - | -
DXPRIi: 1-deoxy-D-xylulose reductoisomerase | 1-deoxy-D-xylulose 5-phosphate + H+ + Nicotinamide adenine dinucleotide phosphate - reduced -> 2-C-methyl-D-erythritol 4-phosphate + Nicotinamide adenine dinucleotide phosphate | cytosol | 1.1.1.267 | - | -
MEPCT: 2-C-methyl-D-erythritol 4-phosphate cytidylyltransferase | 2-C-methyl-D-erythritol 4-phosphate + CTP + H+ -> 4-(cytidine 5'-diphospho)-2-C-methyl-D-erythritol + Diphosphate | cytosol | 2.7.7.60 | - | -
CDPMEK: 4-(cytidine 5'-diphospho)-2-C-methyl-D-erythritol kinase | 4-(cytidine 5'-diphospho)-2-C-methyl-D-erythritol + ATP -> 2-phospho-4-(cytidine 5'-diphospho)-2-C-methyl-D-erythritol + ADP + H+ | cytosol | 2.7.1.148 | - | -
MECDPS: 2-C-methyl-D-erythritol 2,4-cyclodiphosphate synthase | 2-phospho-4-(cytidine 5'-diphospho)-2-C-methyl-D-erythritol -> 2-C-methyl-D-erythritol 2,4-cyclodiphosphate + CMP | cytosol | 4.6.1.12 | - | -
MECDPDH2: 2C-methyl-D-erythritol 2,4 cyclodiphosphate dehydratase | 2-C-methyl-D-erythritol 2,4-cyclodiphosphate + Nicotinamide adenine dinucleotide - reduced -> 1-hydroxy-2-methyl-2-(E)-butenyl 4-diphosphate + H2O + Nicotinamide adenine dinucleotide | cytosol | - | - | -
DMPPS: 1-hydroxy-2-methyl-2-(E)-butenyl 4-diphosphate reductase (dmpp) | 1-hydroxy-2-methyl-2-(E)-butenyl 4-diphosphate + H+ + Nicotinamide adenine dinucleotide - reduced -> Dimethylallyl diphosphate + H2O + Nicotinamide adenine dinucleotide | cytosol | 1.17.1.2 | k141_35_4 | -
DMATT: Dimethylallyltranstransferase | Dimethylallyl diphosphate + Isopentenyl diphosphate -> Geranyl diphosphate + Diphosphate | cytosol | 2.5.1.1 | k141_93_16 | -
GRTT: Geranyltranstransferase | Geranyl diphosphate + Isopentenyl diphosphate -> Farnesyl diphosphate + Diphosphate | cytosol | 2.5.1.10 | k141_93_16 or k141_94_41 | -
OCTDPS: Octaprenyl pyrophosphate synthase | Farnesyl diphosphate + 5 Isopentenyl diphosphate -> All-trans-Octaprenyl diphosphate + 5 Diphosphate | cytosol | 2.5.1.90 | k141_93_16 | -
UDCPDPS: Undecaprenyl diphosphate synthase | Farnesyl diphosphate + 8 Isopentenyl diphosphate + H+ -> 8 Diphosphate + Undecaprenyl diphosphate | cytosol | 2.5.1.31 | k141_94_41 or (k141_93_16 and k141_94_41) | -
IPDDI: Isopentenyl-diphosphate D-isomerase | Isopentenyl diphosphate <-> Dimethylallyl diphosphate | cytosol | 5.3.3.2 | k141_158_29 | -
IPDPS: 1-hydroxy-2-methyl-2-(E)-butenyl 4-diphosphate reductase (ipdp) | 1-hydroxy-2-methyl-2-(E)-butenyl 4-diphosphate + H+ + Nicotinamide adenine dinucleotide - reduced -> H2O + Isopentenyl diphosphate + Nicotinamide adenine dinucleotide | cytosol | 1.17.1.2 | k141_35_4 | -
THZPSN: Thiazole phosphate synthesis | ATP + L-Cysteine + 1-deoxy-D-xylulose 5-phosphate + L-Tyrosine -> 4-Hydroxy-benzyl alcohol + 4-Methyl-5-(2-phosphoethyl)-thiazole + L-Alanine + AMP + CO2 + H2O + H+ + Diphosphate | cytosol | - | k141_15_47 or k141_39_30 or k141_94_14 or (k141_124_25 and k141_15_47) or (k141_124_25 and k141_39_31) or (k141_124_25 and k141_94_14) | -
TMPPP: Thiamine-phosphate diphosphorylase | 2-Methyl-4-amino-5-hydroxymethylpyrimidine diphosphate + 4-Methyl-5-(2-phosphoethyl)-thiazole + H+ -> Diphosphate + Thiamin monophosphate | cytosol | 2.5.1.3 | - | -
TMPK: Thiamine-phosphate kinase | ATP + Thiamin monophosphate -> ADP + Thiamine diphosphate | cytosol | 2.7.4.16 | - | -
TDP: Thiamin pyrophosphatase | H2O + Thiamine diphosphate -> H+ + Phosphate + Thiamin monophosphate | cytosol | 3.6.1.-, 3.6.1.15 | k141_94_98 | -
ALATA_L2: Alanine transaminase | L-Alanine + Pyridoxal 5'-phosphate -> Pyridoxamine 5'-phosphate + Pyruvate | cytosol | - | k141_41_11 | -
GLUTRS: Glutamyl-tRNA synthetase | ATP + L-Glutamate + TRNA (Glu) -> AMP + L-Glutamyl-tRNA(Glu) + Diphosphate | cytosol | 6.1.1.17, 6.1.1.24 | k141_61_52 | -
GLUTRR: Glutamyl-tRNA reductase | L-Glutamyl-tRNA(Glu) + H+ + Nicotinamide adenine dinucleotide phosphate - reduced -> L-Glutamate 1-semialdehyde + Nicotinamide adenine dinucleotide phosphate + TRNA (Glu) | cytosol | 1.2.1.70 | - | -
G1SAT: Glutamate-1-semialdehyde aminotransferase | L-Glutamate 1-semialdehyde <-> 5-Amino-4-oxopentanoate | cytosol | 5.4.3.8 | - | -
PPBNGS: Porphobilinogen synthase | 2 5-Amino-4-oxopentanoate -> 2 H2O + H+ + Porphobilinogen | cytosol | 4.2.1.24 | - | -
OHPBAT: O-Phospho-4-hydroxy-L-threonine:2-oxoglutarate aminotransferase | L-Glutamate + 2-Oxo-3-hydroxy-4-phosphobutanoate <-> 2-Oxoglutarate + O-Phospho-4-hydroxy-L-threonine | cytosol | 2.6.1.52 | k141_57_16 | -
4HTHRS: 4-Hydroxy-L-threonine synthase | H2O + O-Phospho-4-hydroxy-L-threonine -> 4-Hydroxy-L-threonine + Phosphate | cytosol | 4.2.3.1 | k141_24_8 | -
PYDXS: Pyridoxal 5-phosphate synthase | Glyceraldehyde 3-phosphate + L-Glutamine + D-Ribulose 5-phosphate <-> L-Glutamate + 3 H2O + H+ + Phosphate + Pyridoxal 5'-phosphate | cytosol | 4.3.3.6 | k141_51_15 or (k141_51_15 and k141_51_16) | -
ALATA_D2: D-alanine transaminase | D-Alanine + Pyridoxal 5'-phosphate -> Pyridoxamine 5'-phosphate + Pyruvate | cytosol | - | k141_41_11 | -
PYDXPP: Pyridoxal 5-phosphate phosphatase | H2O + Pyridoxal 5'-phosphate -> Phosphate + Pyridoxal | cytosol | 3.1.3.74 | k141_15_63 or k141_61_32 or k141_94_157 | -
PYDXK: Pyridoxal kinase | ATP + Pyridoxal -> ADP + H+ + Pyridoxal 5'-phosphate | cytosol | 2.7.1.35 | - | -
AMMQT8_2: S-adenosylmethione:2-demethylmenaquinone methyltransferase | 2-Demethylmenaquinone 8 + S-Adenosyl-L-methionine -> S-Adenosyl-L-homocysteine + H+ + Menaquinone 8 | cytosol | - | k141_53_25 | -
ASPO4: L-aspartate oxidase | L-Aspartate + Menaquinone 8 -> H+ + Iminoaspartate + Menaquinol 8 | cytosol | - | - | -
QULNS: Quinolinate synthase | Dihydroxyacetone phosphate + Iminoaspartate -> 2 H2O + Phosphate + Quinolinate | cytosol | 2.5.1.72 | - | -
NNDPR: Nicotinate-nucleotide diphosphorylase (carboxylating) | 2 H+ + 5-Phospho-alpha-D-ribose 1-diphosphate + Quinolinate -> CO2 + Nicotinate D-ribonucleotide + Diphosphate | cytosol | 2.4.2.19 | - | -
FLVR: Flavin reductase | H+ + Nicotinamide adenine dinucleotide phosphate - reduced + Riboflavin C17H20N4O6 -> Nicotinamide adenine dinucleotide phosphate + Reduced riboflavin | cytosol | 1.5.1.30, 1.5.1.41 | k141_114_32 | -
GDPDPK: GDP diphosphokinase | ATP + GDP -> AMP + H+ + Guanosine 3',5'-bis(diphosphate) | cytosol | 2.7.6.5 | k141_133_12 or k141_15_50 | -
PPGPPDP: Guanosine-3',5'-bis(diphosphate) 3'-diphosphatase | H2O + Guanosine 3',5'-bis(diphosphate) -> GDP + Diphosphate | cytosol | 3.1.7.2 | k141_133_12 or k141_15_50 | -
GTHOr: Glutathione oxidoreductase | Oxidized glutathione + H+ + Nicotinamide adenine dinucleotide phosphate - reduced <-> 2 Reduced glutathione + Nicotinamide adenine dinucleotide phosphate | cytosol | 1.8.1.7 | k141_124_39 or k141_39_27 | -
GTHRDHpp: Glutathione hydralase (periplasmic) | Reduced glutathione + H2O -> Cys Gly + L-Glutamate | periplasm | 3.4.19.13 | - | -
GTPCI: GTP cyclohydrolase I | GTP + H2O -> 2-Amino-4-hydroxy-6-(erythro-1,2,3-trihydroxypropyl)dihydropteridine triphosphate + Formate + H+ | cytosol | 3.5.4.16 | k141_57_29 | -
DNTPPA: Dihydroneopterin triphosphate pyrophosphatase | 2-Amino-4-hydroxy-6-(erythro-1,2,3-trihydroxypropyl)dihydropteridine triphosphate + H2O -> Dihydroneopterin monophosphate + H+ + Diphosphate | cytosol | 3.6.1.67 | k141_10_34 or k141_157_24 or k141_74_19 or k141_94_171 | -
DNMPPA: Dihydroneopterin monophosphate dephosphorylase | Dihydroneopterin monophosphate + H2O -> Dihydroneopterin + Phosphate | cytosol | 3.6.1.- | k141_157_24 or k141_94_171 | -
DHNPA2r: Dihydroneopterin aldolase reversible | Dihydroneopterin <-> 6-hydroxymethyl dihydropterin + Glycolaldehyde | cytosol | 4.1.2.25 | k141_57_26 | -
HPPK2: 6-hydroxymethyl-dihydropterin pyrophosphokinase | 6-hydroxymethyl dihydropterin + ATP -> 6-hydroxymethyl-dihydropterin pyrophosphate + AMP + H+ | cytosol | 2.7.6.3 | k141_57_25 | -
GTPDPK: GTP diphosphokinase | ATP + GTP -> AMP + Guanosine 3'-diphosphate 5'-triphosphate + H+ | cytosol | 2.7.6.5 | k141_133_12 or k141_15_50 | -
GDPTPDP: Guanosine 3'-diphosphate 5'-triphosphate 3'-diphosphatase | Guanosine 3'-diphosphate 5'-triphosphate + H2O -> GTP + Diphosphate | cytosol | 3.1.7.2 | k141_133_12 | -
HMPK1: Hydroxymethylpyrimidine kinase (ATP) | 4-Amino-5-hydroxymethyl-2-methylpyrimidine + ATP -> 4-Amino-2-methyl-5-phosphomethylpyrimidine + ADP + H+ | cytosol | 2.7.1.49 | k141_97_15 | -
PMPK: Phosphomethylpyrimidine kinase | 4-Amino-2-methyl-5-phosphomethylpyrimidine + ATP -> 2-Methyl-4-amino-5-hydroxymethylpyrimidine diphosphate + ADP | cytosol | 2.7.4.7 | k141_97_15 | -
2MAHMP: 2-Methyl-4-amino-5-hydroxymethylpyrimidine diphosphatase | 2-Methyl-4-amino-5-hydroxymethylpyrimidine diphosphate + H2O -> 4-Amino-2-methyl-5-phosphomethylpyrimidine + H+ + Phosphate | cytosol | - | k141_15_63 or k141_94_157 | -
ICHORS: Isochorismate synthase | Chorismate <-> Isochorismate | cytosol | 5.4.4.2 | - | -
ICHORT: Isochorismatase | H2O + Isochorismate -> 2,3-Dihydro-2,3-dihydroxybenzoate + Pyruvate | cytosol | 3.3.2.1 | - | -
DHBD: 2,3-dihydro-2,3-dihydroxybenzoate dehydrogenase | 2,3-Dihydro-2,3-dihydroxybenzoate + Nicotinamide adenine dinucleotide <-> 2,3-Dihydroxybenzoate + H+ + Nicotinamide adenine dinucleotide - reduced | cytosol | 1.3.1.28 | k141_39_15 | -
LIPATPT: Lipoate-ATP adenylate transferase | ATP + Lipoate + H+ -> Lipoyl-AMP + Diphosphate | cytosol | 2.7.7.63, 6.3.1.20 | k141_139_23 | -
LIPAMPL: Lipoyl-adenylate protein ligase | Lipoyl-AMP -> AMP + Lipoate (protein bound) | cytosol | - | k141_139_23 | -
LTHRK: L threonine kinase | ATP + L-Threonine -> ADP + H+ + L-Threonine O-3-phosphate | cytosol | 2.7.1.177 | k141_15_72 | -
THRPDC: L threonine phosphate decarboxylase | H+ + L-Threonine O-3-phosphate -> D-1-Aminopropan-2-ol O-phosphate + CO2 | cytosol | 4.1.1.81 | k141_144_79 | -
NADDP: NAD diphosphatase | H2O + Nicotinamide adenine dinucleotide -> AMP + 2 H+ + NMN | cytosol | 3.6.1.22, 3.6.1.9 | k141_57_46 | -
NMNAT: Nicotinamide-nucleotide adenylyltransferase | ATP + H+ + NMN -> Nicotinamide adenine dinucleotide + Diphosphate | cytosol | 2.7.7.1, 2.7.7.18 | k141_85_5 | -
NADK: NAD kinase | ATP + Nicotinamide adenine dinucleotide -> ADP + H+ + Nicotinamide adenine dinucleotide phosphate | cytosol | 2.7.1.23 | k141_15_51 | -
NADS1: NAD synthase (nh3) | ATP + Deamino-NAD+ + Ammonium -> AMP + H+ + Nicotinamide adenine dinucleotide + Diphosphate | cytosol | 6.3.1.5, 6.3.5.1 | k141_37_17 or k141_94_73 | -
NNAM: Nicotinamidase | H2O + Nicotinamide -> Nicotinate + Ammonium | cytosol | 3.5.1.19 | k141_85_16 or k141_97_12 | -
NAMNPP: Nicotinic acid mononucleotide pyrophosphorylase | ATP + H2O + Nicotinate + 5-Phospho-alpha-D-ribose 1-diphosphate -> ADP + Nicotinate D-ribonucleotide + Phosphate + Diphosphate | cytosol | 6.3.4.21 | k141_94_72 | -
NPHS: Naphthoate synthase | O-Succinylbenzoyl-CoA -> Coenzyme A + 1,4-Dihydroxy-2-naphthoate | cytosol | 4.1.3.36 | k141_39_9 | -
PDBL_3 | Dihydroxyacetone phosphate + L-Glutamine + D-Ribulose 5-phosphate -> L-Glutamate + 3 H2O + H+ + Phosphate + Pyridoxal 5'-phosphate | cytosol | - | k141_51_15 and k141_51_16 | -
PDBL_4 | Dihydroxyacetone phosphate + L-Glutamine + Alpha-D-Ribose 5-phosphate -> L-Glutamate + 3 H2O + H+ + Phosphate + Pyridoxal 5'-phosphate | cytosol | - | k141_51_15 and k141_51_16 | -
PNCDC | H+ + N-Pantothenoylcysteine -> CO2 + Pantetheine | cytosol | 4.1.1.30 | k141_78_16 | -
RBFK: Riboflavin kinase | ATP + Riboflavin C17H20N4O6 -> ADP + FMN C17H19N4O9P + H+ | cytosol | 2.7.1.26 | k141_139_10 | -
FMNAT: FMN adenylyltransferase | ATP + FMN C17H19N4O9P + H+ -> Flavin adenine dinucleotide oxidized + Diphosphate | cytosol | 2.7.7.2 | k141_139_10 | -
FMNRx2: FMN reductase | FMN C17H19N4O9P + H+ + Nicotinamide adenine dinucleotide phosphate - reduced -> Reduced FMN + Nicotinamide adenine dinucleotide phosphate | cytosol | 1.5.1.-, 1.5.1.38, 1.5.1.39 | - | -
DMBI: MNXR18583 | Reduced FMN + Nicotinamide adenine dinucleotide - reduced + O2 <-> H+ + Barbiturate + 5,6-Dimethylbenzimidazole + D-Erythrose 4-phosphate + H2O + Nicotinamide adenine dinucleotide | cytosol | - | - | -
E4PD: Erythrose 4-phosphate dehydrogenase | D-Erythrose 4-phosphate + H2O + Nicotinamide adenine dinucleotide <-> 4-Phospho-D-erythronate + 2 H+ + Nicotinamide adenine dinucleotide - reduced | cytosol | 1.2.1.72 | k141_19_75 | -
PERD: Erythronate 4-phosphate (4per) dehydrogenase | 4-Phospho-D-erythronate + Nicotinamide adenine dinucleotide <-> H+ + Nicotinamide adenine dinucleotide - reduced + 2-Oxo-3-hydroxy-4-phosphobutanoate | cytosol | 1.1.1.290 | k141_57_14 | -
UPP3S: Uroporphyrinogen-III synthase | Hydroxymethylbilane -> H2O + Uroporphyrinogen III | cytosol | 4.2.1.75 | - | -
UPPDC1: Uroporphyrinogen decarboxylase (uroporphyrinogen III) | 4 H+ + Uroporphyrinogen III -> 4 CO2 + Coproporphyrinogen III | cytosol | 4.1.1.37 | - | -
CPPPGO: Coproporphyrinogen oxidase (O2 required) | Coproporphyrinogen III + 2 H+ + O2 -> 2 CO2 + 2 H2O + Protoporphyrinogen IX | cytosol | 1.3.3.3 | k141_144_72 | -
PPPGO: Protoporphyrinogen oxidase (aerobic) | 1.5 O2 + Protoporphyrinogen IX -> 3 H2O + Protoporphyrin | cytosol | 1.3.3.4 | k141_41_13 | -
FCLT: Ferrochelatase | Fe2+ + Protoporphyrin -> 2 H+ + Protoheme | cytosol | 4.99.1.1 | k141_139_36 or k141_58_37 | -
CPPPGO2: Oxygen Independent coproporphyrinogen-III oxidase | 2 S-Adenosyl-L-methionine + Coproporphyrinogen III -> 2 CO2 + 2 5'-Deoxyadenosine + 2 L-Methionine + Protoporphyrinogen IX | cytosol | 1.3.98.3, 1.3.99.22 | k141_144_72 | -
5DOAN: 5'-deoxyadenosine nuclosidase | 5'-Deoxyadenosine + H2O -> 5'-deoxyribose + Adenine | cytosol | - | k141_158_24 | -
MOHMT: 3-methyl-2-oxobutanoate hydroxymethyltransferase | 3-Methyl-2-oxobutanoate + H2O + 5,10-Methylenetetrahydrofolate -> 2-Dehydropantoate + 5,6,7,8-Tetrahydrofolate | cytosol | 2.1.2.11 | - | -
DPR: 2-dehydropantoate 2-reductase | 2-Dehydropantoate + H+ + Nicotinamide adenine dinucleotide phosphate - reduced -> Nicotinamide adenine dinucleotide phosphate + (R)-Pantoate | cytosol | 1.1.1.169 | k141_24_1 | -
PANTS: Pantothenate synthase | Beta-Alanine + ATP + (R)-Pantoate -> AMP + H+ + (R)-Pantothenate + Diphosphate | cytosol | 6.3.2.1 | k141_74_27 | -
PNTK: Pantothenate kinase | ATP + (R)-Pantothenate -> D-4'-Phosphopantothenate + ADP + H+ | cytosol | 2.7.1.33 | k141_78_16 | -
PPNCL2: Phosphopantothenate-cysteine ligase | D-4'-Phosphopantothenate + CTP + L-Cysteine -> N-((R)-4-Phosphopantothenoyl)-L-cysteine + CMP + H+ + Diphosphate | cytosol | 6.3.2.5 | k141_78_22 | -
PPCDC: Phosphopantothenoylcysteine decarboxylase | N-((R)-4-Phosphopantothenoyl)-L-cysteine + H+ -> CO2 + Pantetheine 4'-phosphate | cytosol | 4.1.1.36 | k141_78_22 | -
PTPATi: Pantetheine-phosphate adenylyltransferase | ATP + H+ + Pantetheine 4'-phosphate -> Dephospho-CoA + Diphosphate | cytosol | 2.7.7.3 | k141_32_7 | -
DPCOAK: Dephospho-CoA kinase | ATP + Dephospho-CoA -> ADP + Coenzyme A + H+ | cytosol | 2.7.1.24 | k141_155_24 | -
PDXPP: Pyridoxine 5-phosphate phosphatase | H2O + Pyridoxine 5'-phosphate -> Phosphate + Pyridoxine | cytosol | 3.1.3.74 | k141_94_157 | -
PYDXNK: Pyridoxine kinase | ATP + Pyridoxine -> ADP + H+ + Pyridoxine 5'-phosphate | cytosol | 2.7.1.35 | - | -

Genes: k141_15_63, k141_94_157, k141_24_8, k141_158_24, k141_41_1, k141_94_86, k141_157_32, k141_157_33, k141_41_11, k141_53_25, k141_144_72, k141_39_15, k141_158_11, k141_57_28, k141_39_28, k141_57_31, k141_57_26, k141_93_16, k141_35_4, k141_157_24, k141_94_171, k141_10_34, k141_74_19, k141_155_24, k141_24_1, k141_19_75, k141_139_36, k141_58_37, k141_114_32, k141_139_10, k141_133_12, k141_15_50, k141_61_52, k141_94_41, k141_124_39, k141_39_27, k141_57_29, k141_97_15, k141_57_25, k141_158_29, k141_139_23, k141_15_72, k141_57_46, k141_15_51, k141_37_17, k141_94_73, k141_94_72, k141_85_5, k141_85_16, k141_97_12, k141_39_9, k141_57_16, k141_74_27, k141_51_15, k141_51_16, k141_57_14, k141_78_16, k141_78_22, k141_41_13, k141_32_7, k141_61_32, k141_94_98, k141_144_79, k141_15_47, k141_39_30, k141_94_14, k141_124_25, k141_39_31